AGORA2 Enterococcus faecium 504: Vitamin A metabolism
Organism: Enterococcus faecium 504
4 reactions and 7 genes.

1. Retinol Dehydrogenase (All-Trans) (RDH1), EC 1.1.1.1, 1.1.1.105
   NAD+ + All-trans-Retinol <=> H+ + NADH + All-trans-Retinal  (cytosol)
   Genes: E6A31_RS02965 [WP_002287048.1] or WP_002299903.1 or HMPREF1347_RS12175 or WP_002317076.1
   Rhea 21287; KEGG R02124; MetaNetX MNXR103439

2. Retinol Isomerase (11-Cis) (RETI1), EC 5.2.1.7
   All-trans-Retinol <=> 11-cis-retinol  (cytosol)
   Genes: tpiA [WP_002292815.1]
   MetaNetX MNXR104002

3. Long-Chain-Alcohol O-Fatty-Acyltransferase (HMR_6671), EC 2.3.1.75, 2.3.1.76, 2.3.1.135
   Palmitoyl-CoA (n-C16:0CoA) + 11-cis-retinol <=> 11-Cis-Retinyl-Palmitate + CoA  (cytosol)
   Genes: HMPREF1347_RS07545 or WP_002291445.1
   KEGG R08381

4. Acyl-CoA:retinol O-acyltransferase (RTNLAT)
   Acyl coenzyme A + All-trans-Retinol <=> Retinyl Ester + CoA + H+  (cytosol)
   Genes: WP_002291445.1 or HMPREF1347_RS07545